One subsystem of AGORA2 Helicobacter pylori Hp A 17, a genome-scale metabolic model of Helicobacter pylori Hp A 17, version 2.01: 4 reactions and 2 genes.
Reactions are grouped by the subsystem they have in other AGORA2 strains.

- Coniferaldehyde + H2O + NADP+ <=> Ferulate + 2 H+ + NADPH in the cytoplasm. Coniferyl aldehyde:NADP oxidoreductase, encoded by WP_000418288.1 or AYS14_RS01590.
- Coniferaldehyde + H2O + NAD+ <=> Ferulate + 2 H+ + NADH in the cytoplasm. Coniferyl aldehyde:NAD oxidoreductase, encoded by WP_000418288.1 or AYS14_RS01590.
- H2O + NADP+ + Sinapaldehyde <=> 2 H+ + NADPH + Sinapate in the cytoplasm. sinapoyl aldehyde:NADP oxidoreductase, encoded by AYS14_RS01590 or WP_000418288.1.
- H2O + NAD+ + Sinapaldehyde <=> 2 H+ + NADH + Sinapate in the cytoplasm. sinapoyl aldehyde:NAD oxidoreductase, encoded by AYS14_RS01590 or WP_000418288.1.

Subsystem: Phenylpropanoid biosynthesis